Lysine biosynthesis in Psychrobacter sp.
Subsystem of Psychrobacter_sp__A19_bc63__testmultiplegenomes_RAST_fbamodel_SEED_model (TheMEMOLab/SalmonMicrobialGenomeAtlas_SMGA), a genome-scale metabolic model of Psychrobacter sp.. It holds 12 reactions and 12 genes.
The model file names no subsystems; reactions are grouped by the subsystem or pathway that their identifiers have in BiGG, VMH, KEGG or MetaCyc, so a group may be only a fragment of its pathway.

reaction | equation | compartment | EC | gene rule | PMID
rxn03012_c0: rxn03012 | L-2-Amino-6-oxopimelate -> H2O + H+ + tetrahydrodipicolinate | cytosol_0 | 3.5.99.- | unknown gene | -
rxn03031_c0: Succinyl CoA 2 3 4 5 tetrahydropyridine 2 6 dicarboxylate N succinyltransferase | H2O + Succinyl-CoA + tetrahydrodipicolinate -> CoA + N-Succinyl-L-2-amino-6-oxopimelate | cytosol_0 | 2.3.1.117 | Psychrobacter_sp._A19_bc63__testmultiplegenomes.RAST.CDS.856 | -
rxn03087_c0: N Succinyl L 2 6 diaminoheptanedioate 2 oxoglutarate amino transferase | 2-Oxoglutarate + N-Succinyl-L-2,6-diaminopimelate <-> L-Glutamate + N-Succinyl-L-2-amino-6-oxopimelate | cytosol_0 | 2.6.1.17 | Psychrobacter_sp._A19_bc63__testmultiplegenomes.RAST.CDS.486 or Psychrobacter_sp._A19_bc63__testmultiplegenomes.RAST.CDS.487 | -
rxn02929_c0: 2,3,4,5-Tetrahydrodipicolinate:NADP+ oxidoreductase | NADP + tetrahydrodipicolinate <-> NADPH + H+ + Dihydrodipicolinate | cytosol_0 | 1.3.1.26 | Psychrobacter_sp._A19_bc63__testmultiplegenomes.RAST.CDS.3573 | -
rxn39452_c0: 2,3,4,5-tetrahydrodipicolinate:NADP+ 4-oxidoreductase | H2O + NADP + tetrahydrodipicolinate <-> NADPH + H+ + (2S,4S)-4-Hydroxy-2,3,4,5-tetrahydrodipicolinate | cytosol_0 | - | Psychrobacter_sp._A19_bc63__testmultiplegenomes.RAST.CDS.3573 | -
rxn40037_c0: L-aspartate-4-semialdehyde hydro-lyase [adding pyruvate and cyclizing; (2S,4S)-4-hydroxy-2,3,4,5-tetrahydrodipicolinate-forming] | Pyruvate + L-Aspartate4-semialdehyde <-> H2O + H+ + (2S,4S)-4-Hydroxy-2,3,4,5-tetrahydrodipicolinate | cytosol_0 | 4.3.3.7 | Psychrobacter_sp._A19_bc63__testmultiplegenomes.RAST.CDS.79 | -
rxn39451_c0: 2,3,4,5-tetrahydrodipicolinate:NAD+ 4-oxidoreductase | H2O + NAD + tetrahydrodipicolinate <-> NADH + H+ + (2S,4S)-4-Hydroxy-2,3,4,5-tetrahydrodipicolinate | cytosol_0 | 1.17.1.8 | Psychrobacter_sp._A19_bc63__testmultiplegenomes.RAST.CDS.3573 | -
rxn01973_c0: N-Succinyl-LL-2,6-diaminoheptanedioate amidohydrolase | H2O + N-Succinyl-L-2,6-diaminopimelate <-> Succinate + LL-2,6-Diaminopimelate | cytosol_0 | 3.5.1.18 | Psychrobacter_sp._A19_bc63__testmultiplegenomes.RAST.CDS.651 or Psychrobacter_sp._A19_bc63__testmultiplegenomes.RAST.CDS.652 | -
rxn01974_c0: LL-2,6-Diaminoheptanedioate 2-epimerase | LL-2,6-Diaminopimelate <-> meso-2,6-Diaminopimelate | cytosol_0 | 5.1.1.7 | Psychrobacter_sp._A19_bc63__testmultiplegenomes.RAST.CDS.180 | -
rxn02011_c0: UDP N acetylmuramoyl L alanyl D glutamate L meso 2 6 diaminoheptanedioate gamma ligase ADP forming | ATP + meso-2,6-Diaminopimelate + UDP-N-acetylmuramoyl-L-alanyl-D-glutamate -> ADP + Phosphate + H+ + UDP-N-acetylmuramoyl-L-alanyl-D-gamma-glutamyl-meso-2-6-diaminopimelate | cytosol_0 | 6.3.2.13 | Psychrobacter_sp._A19_bc63__testmultiplegenomes.RAST.CDS.3286 | -
rxn03164_c0: UDP N acetylmuramoyl L alanyl D glutamyl meso 2 6 diaminoheptanedioate D alanyl D alanine ligaseADP forming | ATP + Ala-Ala + UDP-N-acetylmuramoyl-L-alanyl-D-gamma-glutamyl-meso-2-6-diaminopimelate -> ADP + Phosphate + H+ + UDP-N-acetylmuramoyl-L-alanyl-D-glutamyl-6-carboxy-L-lysyl-D-alanyl- D-alanine | cytosol_0 | 6.3.2.10, 6.3.2.15 | Psychrobacter_sp._A19_bc63__testmultiplegenomes.RAST.CDS.3285 | -
rxn00313_c0: meso 2 6 diaminoheptanedioate carboxy lyase L lysine forming | H+ + meso-2,6-Diaminopimelate -> CO2 + L-Lysine | cytosol_0 | 4.1.1.20 | Psychrobacter_sp._A19_bc63__testmultiplegenomes.RAST.CDS.178 or Psychrobacter_sp._A19_bc63__testmultiplegenomes.RAST.CDS.179 | -